Pathway: Microbial metabolism in diverse environments - Arachnia rubra
KEGG pathway arub01120
Organism: Arachnia rubra (Prokaryotes > Bacteria > Actinomycetota > Arachnia)
Genes are placed on KEGG's reference pathway by orthology. The organism may not use every step.
Class: Pathway map

[Pentose phosphate pathway (Pentose phosphate cycle) (module M00004, complete in this genome)]
1. beta-D-Glucose 6-phosphate <=> D-Glucono-1,5-lactone 6-phosphate. beta-D-Glucose 6-phosphate + NADP+ <=> D-Glucono-1,5-lactone 6-phosphate + NADPH + H+ (R02736, EC 1.1.1.363, 1.1.1.49). Catalysed by glucose-6-phosphate 1-dehydrogenase: J5A65_09885. Alternatively: beta-D-Glucose 6-phosphate + NAD+ <=> D-Glucono-1,5-lactone 6-phosphate + NADH + H+ (R10907, EC 1.1.1.363). Catalysed by glucose-6-phosphate 1-dehydrogenase: J5A65_09885.
2. D-Glucono-1,5-lactone 6-phosphate <=> 6-Phospho-D-gluconate. D-Glucono-1,5-lactone 6-phosphate + H2O <=> 6-Phospho-D-gluconate (R02035, EC 3.1.1.31). Catalysed by 6-phosphogluconolactonase: pgl (J5A65_09895).
3. 6-Phospho-D-gluconate <=> D-Ribulose 5-phosphate. 6-Phospho-D-gluconate + NADP+ <=> D-Ribulose 5-phosphate + CO2 + NADPH + H+ (R01528, EC 1.1.1.44). Catalysed by 6-phosphogluconate dehydrogenase: gndA (J5A65_06295). Alternatively: 6-Phospho-D-gluconate + NAD+ <=> D-Ribulose 5-phosphate + CO2 + NADH + H+ (R10221, EC 1.1.1.343). Catalysed by 6-phosphogluconate dehydrogenase: gndA.
4. D-Ribulose 5-phosphate <=> D-Xylulose 5-phosphate (R01529, EC 5.1.3.1). Catalysed by ribulose-phosphate 3-epimerase: rpe (J5A65_07390).
5. From the product of step 3: D-Ribulose 5-phosphate <=> D-Ribose 5-phosphate. D-Ribose 5-phosphate <=> D-Ribulose 5-phosphate (R01056, EC 5.3.1.6). Catalysed by ribose 5-phosphate isomerase B: rpiB (J5A65_04420), J5A65_06395.
6. D-Ribose 5-phosphate + D-Xylulose 5-phosphate <=> Sedoheptulose 7-phosphate + D-Glyceraldehyde 3-phosphate. Sedoheptulose 7-phosphate + D-Glyceraldehyde 3-phosphate <=> D-Ribose 5-phosphate + D-Xylulose 5-phosphate (R01641, EC 2.2.1.1). Catalysed by transketolase: J5A65_09500.
7. Sedoheptulose 7-phosphate + D-Glyceraldehyde 3-phosphate <=> D-Erythrose 4-phosphate + D-Fructose 6-phosphate (R08575, EC 2.2.1.2). Catalysed by transaldolase: J5A65_01340, J5A65_04965.
8. D-Erythrose 4-phosphate + D-Xylulose 5-phosphate <=> D-Fructose 6-phosphate + D-Glyceraldehyde 3-phosphate. D-Fructose 6-phosphate + D-Glyceraldehyde 3-phosphate <=> D-Erythrose 4-phosphate + D-Xylulose 5-phosphate (R01067, EC 2.2.1.1). Catalysed by transketolase: J5A65_09500.
9. D-Fructose 6-phosphate <=> alpha-D-Glucose 6-phosphate. alpha-D-Glucose 6-phosphate <=> D-Fructose 6-phosphate (R13199, EC 5.3.1.9). Catalysed by glucose-6-phosphate isomerase: pgi (J5A65_03345).
10. alpha-D-Glucose 6-phosphate <=> beta-D-Glucose 6-phosphate (R02739, EC 5.3.1.9). Catalysed by glucose-6-phosphate isomerase: pgi.

[Phosphate acetyltransferase-acetate kinase pathway, acetyl-CoA => acetate (module M00579, complete in this genome)]
1. Acetyl-CoA <=> Acetyl phosphate. Acetyl-CoA + Orthophosphate <=> CoA + Acetyl phosphate (R00230, EC 2.3.1.8). Catalysed by phosphate acetyltransferase: pta (J5A65_02105), pta (J5A65_03050).
2. Acetyl phosphate <=> Acetate. ATP + Acetate <=> ADP + Acetyl phosphate (R00315, EC 2.7.2.1). Catalysed by acetate kinase: J5A65_02100.

[Reductive citrate cycle (Arnon-Buchanan cycle) (module M00173, partly present)]
1. Acetyl-CoA <=> Pyruvate. 2 Reduced ferredoxin + Acetyl-CoA + CO2 + 2 H+ <=> 2 Oxidized ferredoxin + Pyruvate + CoA (R01196, EC 1.2.7.11). Catalysed by 2-oxoglutarate/2-oxoacid ferredoxin oxidoreductase subunit alpha: J5A65_04080; 2-oxoglutarate/2-oxoacid ferredoxin oxidoreductase subunit beta: J5A65_04075.
2. Pyruvate <=> Phosphoenolpyruvate. ATP + Pyruvate + Orthophosphate <=> AMP + Phosphoenolpyruvate + Diphosphate (R00206, EC 2.7.9.1). Catalysed by pyruvate, orthophosphate dikinase: J5A65_10610.
3. Phosphoenolpyruvate <=> Oxaloacetate. Reaction R00345. No gene is listed for this step.
- Alternative to steps 2-3: Pyruvate <=> Oxaloacetate. ATP + Pyruvate + HCO3- <=> ADP + Orthophosphate + Oxaloacetate (R00344, EC 6.4.1.1). Catalysed by pyruvate carboxylase: J5A65_11170.
4. Oxaloacetate <=> (S)-Malate. (S)-Malate + NAD+ <=> Oxaloacetate + NADH + H+ (R00342, EC 1.1.1.37). Catalysed by malate dehydrogenase: J5A65_05380, J5A65_14240.
5. (S)-Malate <=> Fumarate. (S)-Malate <=> Fumarate + H2O (R01082, EC 4.2.1.2). Catalysed by fumarate hydratase, class II: fumC (J5A65_09775).
6. Fumarate <=> Succinate. Quinone + Succinate <=> Hydroquinone + Fumarate (R02164, EC 1.3.5.1). Catalysed by succinate dehydrogenase flavoprotein subunit: J5A65_08795; succinate dehydrogenase iron-sulfur subunit: J5A65_08790; succinate dehydrogenase cytochrome b subunit: J5A65_08800.
7. Succinate <=> Succinyl-CoA. Reaction R00405. No gene is listed for this step.
8. Succinyl-CoA <=> 2-Oxoglutarate. 2 Reduced ferredoxin + Succinyl-CoA + CO2 + 2 H+ <=> 2 Oxidized ferredoxin + 2-Oxoglutarate + CoA (R01197, EC 1.2.7.11, 1.2.7.3). Catalysed by 2-oxoglutarate/2-oxoacid ferredoxin oxidoreductase subunit alpha: J5A65_04080; 2-oxoglutarate/2-oxoacid ferredoxin oxidoreductase subunit beta: J5A65_04075.
9. 2-Oxoglutarate <=> Isocitrate. Isocitrate + NADP+ <=> 2-Oxoglutarate + CO2 + NADPH + H+ (R00267, EC 1.1.1.42). Catalysed by isocitrate dehydrogenase: J5A65_03280.
10. Isocitrate <=> cis-Aconitate. Isocitrate <=> cis-Aconitate + H2O (R01900, EC 4.2.1.3). Catalysed by aconitate hydratase: acnA (J5A65_07725).
11. cis-Aconitate <=> Citrate. Citrate <=> cis-Aconitate + H2O (R01325, EC 4.2.1.3). Catalysed by aconitate hydratase: acnA.
12. Citrate <=> (3S)-Citryl-CoA. Reaction R01322. No gene is listed for this step.
13. (3S)-Citryl-CoA <=> Oxaloacetate + Acetyl-CoA. Reaction R00354. No gene is listed for this step.

[Reductive pentose phosphate cycle (Calvin cycle) (module M00165, partly present)]
1. CO2 + D-Ribulose 1,5-bisphosphate <=> 3-Phospho-D-glycerate. Reaction R00024. No gene is listed for this step.
2. 3-Phospho-D-glycerate <=> 3-Phospho-D-glyceroyl phosphate. ATP + 3-Phospho-D-glycerate <=> ADP + 3-Phospho-D-glyceroyl phosphate (R01512, EC 2.7.2.3). Catalysed by phosphoglycerate kinase: J5A65_09925.
3. 3-Phospho-D-glyceroyl phosphate <=> D-Glyceraldehyde 3-phosphate. D-Glyceraldehyde 3-phosphate + Orthophosphate + NAD+ <=> 3-Phospho-D-glyceroyl phosphate + NADH + H+ (R01061, EC 1.2.1.12). Catalysed by glyceraldehyde 3-phosphate dehydrogenase (phosphorylating): gap (J5A65_09930).
4. D-Glyceraldehyde 3-phosphate <=> Glycerone phosphate (R01015, EC 5.3.1.1). Catalysed by triosephosphate isomerase (TIM): J5A65_09920.
5. D-Glyceraldehyde 3-phosphate + Glycerone phosphate <=> D-Fructose 1,6-bisphosphate. D-Fructose 1,6-bisphosphate <=> Glycerone phosphate + D-Glyceraldehyde 3-phosphate (R01068, EC 4.1.2.13). Catalysed by fructose-bisphosphate aldolase, class II: fbaA (J5A65_10390).
6. D-Fructose 1,6-bisphosphate <=> D-Fructose 6-phosphate. Reaction R00762. No gene is listed for this step.
7. D-Fructose 6-phosphate + D-Glyceraldehyde 3-phosphate <=> D-Erythrose 4-phosphate + D-Xylulose 5-phosphate. Reaction R01067 (J5A65_09500), as in step 8 of module M00004.
8. D-Erythrose 4-phosphate + Glycerone phosphate <=> Sedoheptulose 1,7-bisphosphate. Sedoheptulose 1,7-bisphosphate <=> Glycerone phosphate + D-Erythrose 4-phosphate (R01829, EC 4.1.2.13). Catalysed by fructose-bisphosphate aldolase, class II: fbaA.
9. From the product of step 7: D-Erythrose 4-phosphate + D-Fructose 6-phosphate <=> Sedoheptulose 7-phosphate + D-Glyceraldehyde 3-phosphate. Reaction R08575 (J5A65_01340, J5A65_04965), as in step 7 of module M00004.
10. From the product of step 8: Sedoheptulose 1,7-bisphosphate <=> Sedoheptulose 7-phosphate. Reaction R01845. No gene is listed for this step.
11. Sedoheptulose 7-phosphate + D-Glyceraldehyde 3-phosphate <=> D-Ribose 5-phosphate + D-Xylulose 5-phosphate. Reaction R01641 (J5A65_09500), as in step 6 of module M00004.
12. D-Ribose 5-phosphate <=> D-Ribulose 5-phosphate. Reaction R01056 (rpiB, J5A65_06395), as in step 5 of module M00004.
13. From the product of step 11: D-Xylulose 5-phosphate <=> D-Ribulose 5-phosphate. Reaction R01529 (rpe), as in step 4 of module M00004.
14. D-Ribulose 5-phosphate <=> D-Ribulose 1,5-bisphosphate. Reaction R01523. No gene is listed for this step.

[Denitrification, nitrate => nitrogen (module M00529, partly present)]
1. Nitrate <=> Nitrite. Nitrite + Acceptor + H2O <=> Nitrate + Reduced acceptor (R00798, EC 1.7.99.-). Catalysed by nitrate reductase / nitrite oxidoreductase, alpha subunit: J5A65_11025; nitrate reductase / nitrite oxidoreductase, beta subunit: narH (J5A65_11020); nitrate reductase gamma subunit: narI (J5A65_11010).
2. Nitrite <=> Nitric oxide. Nitric oxide + H2O + Ferricytochrome c <=> Nitrite + Ferrocytochrome c + H+ (R00783, EC 1.7.2.1). Catalysed by nitrite reductase (NO-forming): J5A65_10900. Alternatively: Nitric oxide + H2O + Oxidized azurin <=> Nitrite + Reduced azurin + H+ (R00785, EC 1.7.2.1). Catalysed by nitrite reductase (NO-forming): J5A65_10900.
3. Nitric oxide <=> Nitrous oxide. Reaction R00294. No gene is listed for this step.
4. Nitrous oxide <=> Nitrogen. Reaction R02804. No gene is listed for this step.

[Further reactions]
- Acetyl-CoA <=> Malonyl-CoA. ATP + Acetyl-CoA + HCO3- <=> ADP + Orthophosphate + Malonyl-CoA (R00742, EC 6.4.1.2). Catalysed by acetyl-CoA/propionyl-CoA/long-chain acyl-CoA carboxylase, biotin carboxylase, biotin carboxyl carrier protein: J5A65_10325.
- Propanoyl-CoA <=> (S)-Methylmalonyl-CoA. ATP + Propanoyl-CoA + HCO3- <=> ADP + Orthophosphate + (S)-Methylmalonyl-CoA (R01859, EC 6.4.1.3). Catalysed by acetyl-CoA/propionyl-CoA/long-chain acyl-CoA carboxylase, biotin carboxylase, biotin carboxyl carrier protein: J5A65_10325; propionyl-CoA/long-chain acyl-CoA carboxylase carboxyl transferase subunit: J5A65_10285.
- (S)-Methylmalonyl-CoA <=> (R)-Methylmalonyl-CoA. (R)-Methylmalonyl-CoA <=> (S)-Methylmalonyl-CoA (R02765, EC 5.1.99.1). Catalysed by methylmalonyl-CoA/ethylmalonyl-CoA epimerase: mce (J5A65_08305).
- (R)-Methylmalonyl-CoA <=> Succinyl-CoA (R00833, EC 5.4.99.2). Catalysed by methylmalonyl-CoA mutase: scpA (J5A65_02375), mutA (J5A65_02380).
- Acetaldehyde <=> Acetyl-CoA. Acetaldehyde + CoA + NAD+ <=> Acetyl-CoA + NADH + H+ (R00228, EC 1.2.1.10). Catalysed by acetaldehyde dehydrogenase (acetylating): J5A65_03070.
- (2S)-Ethylmalonyl-CoA <=> (2R)-Ethylmalonyl-CoA (R09979, EC 5.1.99.1). Catalysed by methylmalonyl-CoA/ethylmalonyl-CoA epimerase: mce.
- Oxaloacetate + Acetyl-CoA <=> Citrate. Citrate + CoA <=> Acetyl-CoA + H2O + Oxaloacetate (R00351, EC 2.3.3.1). Catalysed by citrate synthase: J5A65_08195.
- Isocitrate <=> Oxalosuccinate. Isocitrate + NADP+ <=> Oxalosuccinate + NADPH + H+ (R01899, EC 1.1.1.42). Catalysed by isocitrate dehydrogenase: J5A65_03280.
- Oxalosuccinate <=> 2-Oxoglutarate. Oxalosuccinate <=> 2-Oxoglutarate + CO2 (R00268, EC 1.1.1.42). Catalysed by isocitrate dehydrogenase: J5A65_03280.
- 2-Oxoglutarate <=> L-Glutamate. L-Glutamate + NADP+ + H2O <=> 2-Oxoglutarate + Ammonia + NADPH + H+ (R00248, EC 1.4.1.4). Catalysed by glutamate dehydrogenase (NADP+): gdhA (J5A65_09710).
- 5-Oxopentanoate <=> Glutarate. 5-Oxopentanoate + NAD+ + H2O <=> Glutarate + NADH + H+ (R02401, EC 1.2.1.20). Catalysed by succinate-semialdehyde dehydrogenase / glutarate-semialdehyde dehydrogenase: J5A65_07680.
- Glycine <=> L-Serine. 5,10-Methylenetetrahydrofolate + Glycine + H2O <=> Tetrahydrofolate + L-Serine (R00945, EC 2.1.2.1). Catalysed by glycine hydroxymethyltransferase: J5A65_11495.
- D-Glycerate <=> 2-Phospho-D-glycerate. D-Glycerate + ATP <=> 2-Phospho-D-glycerate + ADP (R08572, EC 2.7.1.165). Catalysed by glycerate 2-kinase: J5A65_05430, J5A65_08100.
- 2-Phospho-D-glycerate <=> Phosphoenolpyruvate. 2-Phospho-D-glycerate <=> Phosphoenolpyruvate + H2O (R00658, EC 4.2.1.11). Catalysed by enolase 1/2/3: eno (J5A65_11935).
- trans-Cinnamate <=> cis-3-(3-Carboxyethenyl)-3,5-cyclohexadiene-1,2-diol. trans-Cinnamate + Oxygen + NADH + H+ <=> cis-3-(3-Carboxyethenyl)-3,5-cyclohexadiene-1,2-diol + NAD+ (R06783, EC 1.14.12.19). Catalysed by 3-phenylpropionate/trans-cinnamate dioxygenase ferredoxin component: J5A65_09860.
- 10-Formyltetrahydrofolate <=> 5,10-Methenyltetrahydrofolate. 5,10-Methenyltetrahydrofolate + H2O <=> 10-Formyltetrahydrofolate + H+ (R01655, EC 3.5.4.9). Catalysed by methylenetetrahydrofolate dehydrogenase (NADP+) / methenyltetrahydrofolate cyclohydrolase: J5A65_05370.
- 5,10-Methenyltetrahydrofolate <=> 5,10-Methylenetetrahydrofolate. 5,10-Methylenetetrahydrofolate + NADP+ <=> 5,10-Methenyltetrahydrofolate + NADPH (R01220, EC 1.5.1.5). Catalysed by methylenetetrahydrofolate dehydrogenase (NADP+) / methenyltetrahydrofolate cyclohydrolase: J5A65_05370.
- 5,10-Methylenetetrahydrofolate <=> 5-Methyltetrahydrofolate. 5-Methyltetrahydrofolate + NAD+ <=> 5,10-Methylenetetrahydrofolate + NADH + H+ (R07168, EC 1.5.1.54). Catalysed by methylenetetrahydrofolate reductase (NADH): J5A65_05545.
- Cadaverine <=> 5-Aminopentanal. Cadaverine + 2-Oxoglutarate <=> 5-Aminopentanal + L-Glutamate (R12214, EC 2.6.1.82). Catalysed by putrescine aminotransferase: J5A65_13390.
- (2R)-3-Sulfolactate <=> 3-Sulfopyruvate. (2R)-3-Sulfolactate + NAD+ <=> 3-Sulfopyruvate + NADH + H+ (R07136, EC 1.1.1.37). Catalysed by malate dehydrogenase: J5A65_05380, J5A65_14240.
- L-Aspartate <=> 4-Phospho-L-aspartate. ATP + L-Aspartate <=> ADP + 4-Phospho-L-aspartate (R00480, EC 2.7.2.4). Catalysed by aspartate kinase: J5A65_13540.
- 4-Phospho-L-aspartate <=> L-Aspartate 4-semialdehyde. L-Aspartate 4-semialdehyde + Orthophosphate + NADP+ <=> 4-Phospho-L-aspartate + NADPH + H+ (R02291, EC 1.2.1.11). Catalysed by aspartate-semialdehyde dehydrogenase: J5A65_02500.
- Ascorbate <=> L-Ascorbate 6-phosphate. Protein N(pi)-phospho-L-histidine + Ascorbate <=> Protein histidine + L-Ascorbate 6-phosphate (R07671, EC 2.7.1.194). Catalysed by ascorbate PTS system EIIB component: J5A65_09240; ascorbate PTS system EIIC component: J5A65_09245.
- 3-Oxopropanoate <=> Acetyl-CoA. 3-Oxopropanoate + CoA + NAD+ <=> Acetyl-CoA + CO2 + NADH + H+ (R00705, EC 1.2.1.18, 1.2.1.27). Catalysed by malonate-semialdehyde dehydrogenase (acetylating) / methylmalonate-semialdehyde dehydrogenase: J5A65_01755.
- 3-Oxopropanoate <=> Acetyl-CoA. 3-Oxopropanoate + CoA + NADP+ <=> Acetyl-CoA + CO2 + NADPH + H+ (R00706, EC 1.2.1.18). Catalysed by malonate-semialdehyde dehydrogenase (acetylating) / methylmalonate-semialdehyde dehydrogenase: J5A65_01755.
- D-Fructose 6-phosphate <=> D-Fructose 1,6-bisphosphate. ATP + D-Fructose 6-phosphate <=> ADP + D-Fructose 1,6-bisphosphate (R00756, EC 2.7.1.11). Catalysed by 6-phosphofructokinase 1: J5A65_08000; ATP-dependent phosphofructokinase / diphosphate-dependent phosphofructokinase: J5A65_00165.
- 2-Oxo-2,3-dihydrofuran-5-acetate <=> 3-Oxoadipate. 2-Oxo-2,3-dihydrofuran-5-acetate + H2O <=> 3-Oxoadipate (R02991, EC 3.1.1.24). Catalysed by 3-oxoadipate enol-lactonase / 4-carboxymuconolactone decarboxylase: J5A65_09370.
- Nitrate <=> Nitrite. Nitrate + Hydroquinone <=> Nitrite + Quinone + H2O (R09497, EC 1.7.5.1). Catalysed by nitrate reductase / nitrite oxidoreductase, alpha subunit: J5A65_11025; nitrate reductase / nitrite oxidoreductase, beta subunit: narH; nitrate reductase gamma subunit: narI.
- (Z)-But-2-ene-1,2,3-tricarboxylate <=> (2S,3R)-3-Hydroxybutane-1,2,3-tricarboxylate. (2S,3R)-3-Hydroxybutane-1,2,3-tricarboxylate <=> (Z)-But-2-ene-1,2,3-tricarboxylate + H2O (R04425, EC 4.2.1.99). Catalysed by aconitate hydratase A / 2-methylisocitrate dehydratase: acnA.
- Succinate <=> Succinyl-CoA. Succinyl-CoA + Acetate <=> Acetyl-CoA + Succinate (R10343, EC 2.8.3.18). Catalysed by succinyl-CoA:acetate CoA-transferase: J5A65_03415.
- Pyruvate <=> Phosphoenolpyruvate. ATP + Pyruvate <=> ADP + Phosphoenolpyruvate (R00200, EC 2.7.1.40). Catalysed by pyruvate kinase: pyk (J5A65_06145).
- Pyruvate <=> Acetyl-CoA. Pyruvate + CoA + NAD+ <=> Acetyl-CoA + CO2 + NADH + H+ (R00209, EC 1.2.1.104). Catalysed by pyruvate dehydrogenase E1 component: aceE (J5A65_08010); dihydrolipoyl dehydrogenase: J5A65_05390, lpdA (J5A65_07555), lpdA (J5A65_11715); pyruvate dehydrogenase E2 component (dihydrolipoyllysine-residue acetyltransferase): sucB (J5A65_05385), J5A65_11720.
- Pyruvate <=> Acetyl-CoA. Acetyl-CoA + Formate <=> CoA + Pyruvate (R00212, EC 2.3.1.54). Catalysed by formate C-acetyltransferase: J5A65_11275.
- Succinate semialdehyde <=> Succinate. Succinate semialdehyde + NAD+ + H2O <=> Succinate + NADH + H+ (R00713, EC 1.2.1.16). Catalysed by succinate-semialdehyde dehydrogenase / glutarate-semialdehyde dehydrogenase: J5A65_07680.
- Succinate semialdehyde <=> Succinate. Succinate semialdehyde + NADP+ + H2O <=> Succinate + NADPH + H+ (R00714, EC 1.2.1.16, 1.2.1.79). Catalysed by succinate-semialdehyde dehydrogenase / glutarate-semialdehyde dehydrogenase: J5A65_07680.
- Oxaloacetate <=> Phosphoenolpyruvate. GTP + Oxaloacetate <=> GDP + Phosphoenolpyruvate + CO2 (R00431, EC 4.1.1.32). Catalysed by phosphoenolpyruvate carboxykinase (GTP): J5A65_10550.
- Oxaloacetate <=> Phosphoenolpyruvate. ITP + Oxaloacetate <=> IDP + Phosphoenolpyruvate + CO2 (R00726, EC 4.1.1.32). Catalysed by phosphoenolpyruvate carboxykinase (GTP): J5A65_10550.
- 2-Oxoglutarate <=> Succinyl-CoA. 2-Oxoglutarate + CoA + NAD+ <=> Succinyl-CoA + CO2 + NADH + H+ (R08549, EC 1.2.1.105). Catalysed by dihydrolipoyl dehydrogenase: J5A65_05390, lpdA; multifunctional 2-oxoglutarate metabolism enzyme: J5A65_08445.
- L-Glutamate <=> 4-Aminobutanoate. L-Glutamate <=> 4-Aminobutanoate + CO2 (R00261, EC 4.1.1.15). Catalysed by glutamate decarboxylase: J5A65_03660.
- L-Glutamate <=> L-Glutamyl-tRNA(Glu). tRNA(Glu) + L-Glutamate + ATP <=> L-Glutamyl-tRNA(Glu) + Diphosphate + AMP (R05578, EC 6.1.1.17). Catalysed by glutamyl-tRNA synthetase: J5A65_04445, gluQ (J5A65_05840).
- L-Glutamyl-tRNA(Glu) <=> (S)-4-Amino-5-oxopentanoate. L-Glutamyl-tRNA(Glu) + NADPH + H+ <=> (S)-4-Amino-5-oxopentanoate + tRNA(Glu) + NADP+ (R04109, EC 1.2.1.70). Catalysed by glutamyl-tRNA reductase: J5A65_06600.
- (S)-4-Amino-5-oxopentanoate <=> 5-Aminolevulinate. 5-Aminolevulinate <=> (S)-4-Amino-5-oxopentanoate (R02272, EC 5.4.3.8). Catalysed by glutamate-1-semialdehyde 2,1-aminomutase: J5A65_01565, hemL (J5A65_06625).
- 5-Aminolevulinate <=> Porphobilinogen. 2 5-Aminolevulinate <=> Porphobilinogen + 2 H2O (R00036, EC 4.2.1.24). Catalysed by porphobilinogen synthase: hemB (J5A65_06620).
- Porphobilinogen <=> Hydroxymethylbilane. 4 Porphobilinogen + H2O <=> Hydroxymethylbilane + 4 Ammonia (R00084, EC 2.5.1.61). Catalysed by hydroxymethylbilane synthase: J5A65_06585, hemC (J5A65_06615).
- Hydroxymethylbilane <=> Uroporphyrinogen III. Hydroxymethylbilane <=> Uroporphyrinogen III + H2O (R03165, EC 4.2.1.75). Catalysed by uroporphyrinogen III methyltransferase / synthase: J5A65_02520.
- Uroporphyrinogen III <=> Precorrin 2. 2 S-Adenosyl-L-methionine + Uroporphyrinogen III <=> 2 S-Adenosyl-L-homocysteine + Precorrin 2 (R03194, EC 2.1.1.107). Catalysed by uroporphyrin-III C-methyltransferase: cobA (J5A65_09095); uroporphyrinogen III methyltransferase / synthase: J5A65_02520.
- 3-Phospho-D-glycerate <=> 3-Phosphonooxypyruvate. 3-Phospho-D-glycerate + NAD+ <=> 3-Phosphonooxypyruvate + NADH + H+ (R01513, EC 1.1.1.95). Catalysed by D-3-phosphoglycerate dehydrogenase / 2-oxoglutarate reductase: serA (J5A65_08495).
- D-Fructose 6-phosphate <=> D-Fructose 1,6-bisphosphate. Diphosphate + D-Fructose 6-phosphate <=> Orthophosphate + D-Fructose 1,6-bisphosphate (R00764, EC 2.7.1.90). Catalysed by diphosphate-dependent phosphofructokinase: J5A65_07595; ATP-dependent phosphofructokinase / diphosphate-dependent phosphofructokinase: J5A65_00165.
- D-Ribose 5-phosphate <=> 5-Phospho-alpha-D-ribose 1-diphosphate. ATP + D-Ribose 5-phosphate <=> AMP + 5-Phospho-alpha-D-ribose 1-diphosphate (R01049, EC 2.7.6.1). Catalysed by ribose-phosphate pyrophosphokinase: J5A65_12045, J5A65_14570.
- L-Serine <=> O-Acetyl-L-serine. L-Serine + Acetyl-CoA <=> O-Acetyl-L-serine + CoA (R00586, EC 2.3.1.30). Catalysed by serine O-acetyltransferase: cysE (J5A65_10330).
- Hydrogen sulfide + O-Acetyl-L-serine <=> Acetate + L-Cysteine. O-Acetyl-L-serine + Hydrogen sulfide <=> L-Cysteine + Acetate (R00897, EC 2.5.1.47). Catalysed by cysteine synthase: cysK (J5A65_05295).
- L-Serine <=> 5,10-Methylenetetrahydromethanopterin. L-Serine + 5,6,7,8-Tetrahydromethanopterin <=> 5,10-Methylenetetrahydromethanopterin + Glycine + H2O (R09099, EC 2.1.2.1). Catalysed by glycine hydroxymethyltransferase: J5A65_11495.
- 2-Phospho-D-glycerate <=> 3-Phospho-D-glycerate (R01518, EC 5.4.2.11). Catalysed by 2,3-bisphosphoglycerate-dependent phosphoglycerate mutase: J5A65_08150, J5A65_11565.
- alpha-D-Glucose 6-phosphate <=> beta-D-Fructose 6-phosphate (R02740, EC 5.3.1.9). Catalysed by glucose-6-phosphate isomerase: pgi.
- Maleylpyruvate <=> 3-Fumarylpyruvate (R03868, EC 5.2.1.4). Catalysed by maleylpyruvate isomerase: J5A65_06215.
- L-Aspartate 4-semialdehyde <=> (2S,4S)-4-Hydroxy-2,3,4,5-tetrahydrodipicolinate. L-Aspartate 4-semialdehyde + Pyruvate <=> (2S,4S)-4-Hydroxy-2,3,4,5-tetrahydrodipicolinate + H2O (R10147, EC 4.3.3.7). Catalysed by 4-hydroxy-tetrahydrodipicolinate synthase: dapA (J5A65_09415), J5A65_11340.
- Ammonia <=> L-Glutamine. ATP + L-Glutamate + Ammonia <=> ADP + Orthophosphate + L-Glutamine (R00253, EC 6.3.1.2). Catalysed by glutamine synthetase: glnA (J5A65_09280), J5A65_09330, J5A65_12440.
- O-Succinyl-L-homoserine + Hydrogen sulfide <=> L-Homocysteine + Succinate (R01288, EC 2.5.1.48). Catalysed by cystathionine gamma-synthase: metB (J5A65_11270).
- D-Glucose 1-phosphate <=> UDP-glucose. UTP + D-Glucose 1-phosphate <=> Diphosphate + UDP-glucose (R00289, EC 2.7.7.9). Catalysed by UTP--glucose-1-phosphate uridylyltransferase: J5A65_12375.
- UDP-glucose <=> UDP-glucuronate. UDP-glucose + H2O + 2 NAD+ <=> UDP-glucuronate + 2 NADH + 2 H+ (R00286, EC 1.1.1.22). Catalysed by UDPglucose 6-dehydrogenase: J5A65_01735, J5A65_05000, J5A65_12715.
- O-Phospho-L-serine <=> L-Serine. O-Phospho-L-serine + H2O <=> L-Serine + Orthophosphate (R00582, EC 3.1.3.3). Catalysed by phosphoserine phosphatase: serB (J5A65_03420).
- Ethanol <=> Acetaldehyde. Ethanol + NAD+ <=> Acetaldehyde + NADH + H+ (R00754, EC 1.1.1.1). Catalysed by alcohol dehydrogenase: J5A65_11355.
- D-Fructose 1-phosphate <=> Glycerone phosphate. D-Fructose 1-phosphate <=> Glycerone phosphate + D-Glyceraldehyde (R02568, EC 4.1.2.13). Catalysed by fructose-bisphosphate aldolase, class II: fbaA.
- alpha-D-Glucose <=> beta-D-Glucose (R01602, EC 5.1.3.3). Catalysed by aldose 1-epimerase: J5A65_08565.
- beta-D-Glucose <=> beta-D-Glucose 6-phosphate. ATP + beta-D-Glucose <=> ADP + beta-D-Glucose 6-phosphate (R01600, EC 2.7.1.2). Catalysed by glucokinase: J5A65_02150.
- beta-D-Glucose <=> beta-D-Glucose 6-phosphate. Polyphosphate + beta-D-Glucose <=> Polyphosphate + beta-D-Glucose 6-phosphate (R02187, EC 2.7.1.63). Catalysed by polyphosphate glucokinase: J5A65_12685.
- alpha-D-Glucose <=> alpha-D-Glucose 6-phosphate. ATP + alpha-D-Glucose <=> ADP + alpha-D-Glucose 6-phosphate (R01786, EC 2.7.1.2). Catalysed by glucokinase: J5A65_02150.
- alpha-D-Glucose <=> alpha-D-Glucose 6-phosphate. Polyphosphate + alpha-D-Glucose <=> Polyphosphate + alpha-D-Glucose 6-phosphate (R02189, EC 2.7.1.63). Catalysed by polyphosphate glucokinase: J5A65_12685.
- D-Glucose 1-phosphate <=> alpha-D-Glucose 6-phosphate (R00959, EC 5.4.2.2). Catalysed by phosphoglucomutase: pgm (J5A65_08290).
- Butanal <=> Butanoyl-CoA. Butanal + CoA + NAD+ <=> Butanoyl-CoA + NADH + H+ (R01172, EC 1.2.1.10). Catalysed by acetaldehyde dehydrogenase (acetylating): J5A65_03070.
- myo-Inositol <=> 2,4,6/3,5-Pentahydroxycyclohexanone. myo-Inositol + NAD+ <=> 2,4,6/3,5-Pentahydroxycyclohexanone + NADH + H+ (R01183, EC 1.1.1.18). Catalysed by myo-inositol 2-dehydrogenase / D-chiro-inositol 1-dehydrogenase: iolG (J5A65_01335), J5A65_01910.
- 2,4,6/3,5-Pentahydroxycyclohexanone <=> 3D-3,5/4-Trihydroxycyclohexane-1,2-dione. 2,4,6/3,5-Pentahydroxycyclohexanone <=> 3D-3,5/4-Trihydroxycyclohexane-1,2-dione + H2O (R02782, EC 4.2.1.44). Catalysed by inosose dehydratase: J5A65_01330, J5A65_01915.
- 3D-3,5/4-Trihydroxycyclohexane-1,2-dione <=> 5-Deoxy-D-glucuronate. 3D-3,5/4-Trihydroxycyclohexane-1,2-dione + H2O <=> 5-Deoxy-D-glucuronate (R08603, EC 3.7.1.22). Catalysed by 3D-(3,5/4)-trihydroxycyclohexane-1,2-dione acylhydrolase (decyclizing): iolD (J5A65_01415).
- 5-Deoxy-D-glucuronate <=> 2-Deoxy-5-keto-D-gluconic acid (R08503, EC 5.3.1.30). Catalysed by 5-deoxy-glucuronate isomerase: iolB (J5A65_01410).
- 2-Deoxy-5-keto-D-gluconic acid <=> 2-Deoxy-5-keto-D-gluconic acid 6-phosphate. 2-Deoxy-5-keto-D-gluconic acid + ATP <=> 2-Deoxy-5-keto-D-gluconic acid 6-phosphate + ADP (R05661, EC 2.7.1.92). Catalysed by 5-dehydro-2-deoxygluconokinase: iolC (J5A65_01405).
- Pyridoxamine <=> Pyridoxal. Pyridoxamine + H2O + Oxygen <=> Pyridoxal + Ammonia + Hydrogen peroxide (R01710, EC 1.4.3.5). Catalysed by pyridoxamine 5'-phosphate oxidase: pdxH (J5A65_10080).
- Pyridoxine <=> Pyridoxal. Pyridoxine + Oxygen <=> Pyridoxal + Hydrogen peroxide (R01711, EC 1.4.3.5). Catalysed by pyridoxamine 5'-phosphate oxidase: pdxH.
- L-Homoserine <=> O-Phospho-L-homoserine. ATP + L-Homoserine <=> ADP + O-Phospho-L-homoserine (R01771, EC 2.7.1.39). Catalysed by homoserine kinase: thrB (J5A65_08420).
- O-Phospho-L-homoserine <=> L-Threonine. O-Phospho-L-homoserine + H2O <=> L-Threonine + Orthophosphate (R01466, EC 4.2.3.1). Catalysed by threonine synthase: J5A65_13140.
- L-Homoserine <=> L-Aspartate 4-semialdehyde. L-Homoserine + NAD+ <=> L-Aspartate 4-semialdehyde + NADH + H+ (R01773, EC 1.1.1.3). Catalysed by homoserine dehydrogenase: J5A65_08425.
- L-Homoserine <=> L-Aspartate 4-semialdehyde. L-Homoserine + NADP+ <=> L-Aspartate 4-semialdehyde + NADPH + H+ (R01775, EC 1.1.1.3). Catalysed by homoserine dehydrogenase: J5A65_08425.
- L-Homoserine <=> O-Succinyl-L-homoserine. Succinyl-CoA + L-Homoserine <=> CoA + O-Succinyl-L-homoserine (R01777, EC 2.3.1.46). Catalysed by homoserine O-acetyltransferase/O-succinyltransferase: J5A65_07510.
- L-Rhamnose <=> L-Rhamnulose (R02437, EC 5.3.1.14). Catalysed by L-rhamnose isomerase / sugar isomerase: rhaI (J5A65_03585).
- L-Rhamnulose <=> L-Rhamnulose 1-phosphate. ATP + L-Rhamnulose <=> ADP + L-Rhamnulose 1-phosphate (R03014, EC 2.7.1.5). Catalysed by rhamnulokinase: J5A65_03590, J5A65_10365.
- (S)-Lactate <=> Pyruvate. (S)-Lactate + NAD+ <=> Pyruvate + NADH + H+ (R00703, EC 1.1.1.27). Catalysed by L-lactate dehydrogenase: J5A65_12040.
- N-Succinyl-LL-2,6-diaminoheptanedioate <=> LL-2,6-Diaminoheptanedioate. N-Succinyl-LL-2,6-diaminoheptanedioate + H2O <=> Succinate + LL-2,6-Diaminoheptanedioate (R02734, EC 3.5.1.18). Catalysed by succinyl-diaminopimelate desuccinylase: J5A65_09455.
- LL-2,6-Diaminoheptanedioate <=> meso-2,6-Diaminoheptanedioate (R02735, EC 5.1.1.7). Catalysed by diaminopimelate epimerase: J5A65_08545.
- meso-2,6-Diaminoheptanedioate <=> L-Lysine. meso-2,6-Diaminoheptanedioate <=> L-Lysine + CO2 (R00451, EC 4.1.1.20). Catalysed by diaminopimelate decarboxylase: lysA (J5A65_08430).
- L-Fucose <=> L-Fuculose (R03163, EC 5.3.1.25, 5.3.1.3). Catalysed by L-fucose/D-arabinose isomerase: J5A65_10370.
- 2-Carboxy-2,5-dihydro-5-oxofuran-2-acetate <=> 2-Oxo-2,3-dihydrofuran-5-acetate. 2-Carboxy-2,5-dihydro-5-oxofuran-2-acetate <=> 2-Oxo-2,3-dihydrofuran-5-acetate + CO2 (R03470, EC 4.1.1.44). Catalysed by 3-oxoadipate enol-lactonase / 4-carboxymuconolactone decarboxylase: J5A65_09370.
- D-Allose 6-phosphate <=> D-Allulose 6-phosphate (R09030, EC 5.3.1.6). Catalysed by ribose 5-phosphate isomerase B: rpiB, J5A65_06395.
- O-Phospho-L-serine <=> 3-Phosphonooxypyruvate. O-Phospho-L-serine + 2-Oxoglutarate <=> 3-Phosphonooxypyruvate + L-Glutamate (R04173, EC 2.6.1.52). Catalysed by phosphoserine aminotransferase: J5A65_11145.
- 2,3,4,5-Tetrahydrodipicolinate <=> (2S,4S)-4-Hydroxy-2,3,4,5-tetrahydrodipicolinate. 2,3,4,5-Tetrahydrodipicolinate + NAD+ + H2O <=> (2S,4S)-4-Hydroxy-2,3,4,5-tetrahydrodipicolinate + NADH + H+ (R04198, EC 1.17.1.8). Catalysed by 4-hydroxy-tetrahydrodipicolinate reductase: J5A65_08945.
- 2,3,4,5-Tetrahydrodipicolinate <=> (2S,4S)-4-Hydroxy-2,3,4,5-tetrahydrodipicolinate. 2,3,4,5-Tetrahydrodipicolinate + NADP+ + H2O <=> (2S,4S)-4-Hydroxy-2,3,4,5-tetrahydrodipicolinate + NADPH + H+ (R04199, EC 1.17.1.8). Catalysed by 4-hydroxy-tetrahydrodipicolinate reductase: J5A65_08945.
- 2,3,4,5-Tetrahydrodipicolinate <=> N-Succinyl-2-L-amino-6-oxoheptanedioate. Succinyl-CoA + 2,3,4,5-Tetrahydrodipicolinate + H2O <=> CoA + N-Succinyl-2-L-amino-6-oxoheptanedioate (R04365, EC 2.3.1.117). Catalysed by 2,3,4,5-tetrahydropyridine-2,6-dicarboxylate N-succinyltransferase: dapD (J5A65_09460).
- N-Succinyl-LL-2,6-diaminoheptanedioate <=> N-Succinyl-2-L-amino-6-oxoheptanedioate. N-Succinyl-LL-2,6-diaminoheptanedioate + 2-Oxoglutarate <=> N-Succinyl-2-L-amino-6-oxoheptanedioate + L-Glutamate (R04475, EC 2.6.1.17). Catalysed by acetylornithine/N-succinyldiaminopimelate aminotransferase: J5A65_05705.
- trans-3-Chloro-2-propene-1-ol <=> trans-3-Chloroallyl aldehyde. trans-3-Chloro-2-propene-1-ol + NAD+ <=> trans-3-Chloroallyl aldehyde + NADH + H+ (R05233, EC 1.1.1.1). Catalysed by alcohol dehydrogenase: J5A65_11355.
- cis-3-Chloro-2-propene-1-ol <=> cis-3-Chloroallyl aldehyde. cis-3-Chloro-2-propene-1-ol + NAD+ <=> cis-3-Chloroallyl aldehyde + NADH + H+ (R05234, EC 1.1.1.1). Catalysed by alcohol dehydrogenase: J5A65_11355.
- Phenylpropanoate <=> cis-3-(Carboxy-ethyl)-3,5-cyclo-hexadiene-1,2-diol. Phenylpropanoate + Oxygen + NADH + H+ <=> cis-3-(Carboxy-ethyl)-3,5-cyclo-hexadiene-1,2-diol + NAD+ (R06782, EC 1.14.12.19). Catalysed by 3-phenylpropionate/trans-cinnamate dioxygenase ferredoxin component: J5A65_09860.
- 1-Hydroxymethylnaphthalene <=> 1-Naphthaldehyde. 1-Hydroxymethylnaphthalene + NAD+ <=> 1-Naphthaldehyde + NADH + H+ (R06917, EC 1.1.1.1). Catalysed by alcohol dehydrogenase: J5A65_11355.
- (2-Naphthyl)methanol <=> 2-Naphthaldehyde. (2-Naphthyl)methanol + NAD+ <=> 2-Naphthaldehyde + NADH + H+ (R06927, EC 1.1.1.1). Catalysed by alcohol dehydrogenase: J5A65_11355.
- Trinitrotoluene <=> 4-Hydroxylamino-2,6-dinitrotoluene. Trinitrotoluene + 2 NADPH + 2 H+ <=> 4-Hydroxylamino-2,6-dinitrotoluene + 2 NADP+ + H2O (R08014, EC 1.-.-.-). Catalysed by N-ethylmaleimide reductase: J5A65_01655.
- Trinitrotoluene <=> 4-Hydroxylamino-2,6-dinitrotoluene. Trinitrotoluene + 2 NADH + 2 H+ <=> 4-Hydroxylamino-2,6-dinitrotoluene + 2 NAD+ + H2O (R08017, EC 1.-.-.-). Catalysed by N-ethylmaleimide reductase: J5A65_01655.
- Trinitrotoluene <=> 2-Hydroxylamino-4,6-dinitrotoluene. Trinitrotoluene + 2 NADH + 2 H+ <=> 2-Hydroxylamino-4,6-dinitrotoluene + 2 NAD+ + H2O (R08042, EC 1.-.-.-). Catalysed by N-ethylmaleimide reductase: J5A65_01655.
- 1D-chiro-Inositol <=> 1-Keto-D-chiro-inositol. 1D-chiro-Inositol + NAD+ <=> 1-Keto-D-chiro-inositol + NADH + H+ (R09951, EC 1.1.1.369). Catalysed by myo-inositol 2-dehydrogenase / D-chiro-inositol 1-dehydrogenase: iolG, J5A65_01910.
- Methanesulfonic acid <=> Sulfite. Methanesulfonic acid + Reduced FMN + Oxygen <=> FMN + Sulfite + H2O + Formaldehyde (R10206, EC 1.14.14.34, 1.14.14.5). Catalysed by FMN reductase: J5A65_11050.

[Other genes on the map]
- J5A65_10355: RbsD/FucU family protein [K02431; EC 5.1.3.29]

[Modules complete in this genome]
- Pentose phosphate pathway (Pentose phosphate cycle) (M00004)
- Pentose phosphate pathway, oxidative phase, glucose-6P => ribulose-5P (M00006)
- Pentose phosphate pathway, non-oxidative phase, fructose-6P => ribose-5P (M00007)
- Phosphate acetyltransferase-acetate kinase pathway, acetyl-CoA => acetate (M00579)
